Path2Models BMID000000141700: Biotin metabolism
Organism: Lactobacillus amylovorus (strain GRL 1112)
2 reactions and 1 gene.
The model assigns no subsystems; reactions are grouped by the KEGG pathway of their KEGG reaction, so a group may be only a fragment of its pathway. Arrows are two-way because the pipeline did not curate directions.

1. 3-hydroxyglutaryl-[acp]-methyl-ester:NADP+ oxidoreductase, EC 1.1.1.100
   H(+) + NADPH + 3-Ketoglutaryl-[acp] methyl ester ⇌ NADP(+) + 3-Hydroxyglutaryl-[acp] methyl ester  (intracellular)
   Genes: LA2_03420
   KEGG R10116

2. 3-hydroxypimeloyl-[acp]-methyl-ester:NADP+ oxidoreductase, EC 1.1.1.100
   H(+) + NADPH + 3-Ketopimeloyl-[acp] methyl ester ⇌ NADP(+) + 3-Hydroxypimeloyl-[acp] methyl ester  (intracellular)
   Genes: LA2_03420
   KEGG R10120